Pathway: Nitrotoluene degradation - Burkholderia sp. JP2-270
KEGG pathway burk00633
Organism: Burkholderia sp. JP2-270 (Prokaryotes > Bacteria > Betaproteobacteria > Burkholderia)
Projected from a reference pathway through KEGG orthologs, so not all of it need apply to this organism.
Class: Metabolism > Xenobiotics biodegradation and metabolism

[Reactions]
  Trinitrotoluene => 4-Hydroxylamino-2,6-dinitrotoluene. Trinitrotoluene + 2 NADPH + 2 H+ <=> 4-Hydroxylamino-2,6-dinitrotoluene + 2 NADP+ + H2O (R08014, EC 1.-.-.-). Catalysed by N-ethylmaleimide reductase: DM992_24600, DM992_38530.
  2,4-Diamino-6-nitrotoluene <=> 2,4-Diamino-6-hydroxylaminotoluene (R08034, EC 1.12.99.6). Catalysed by hydrogenase large subunit: DM992_26490; hydrogenase small subunit: DM992_26485; uptake hydrogenase small subunit: DM992_26570; uptake hydrogenase large subunit: DM992_26575.
  Trinitrotoluene => 4-Hydroxylamino-2,6-dinitrotoluene. Trinitrotoluene + 2 NADH + 2 H+ <=> 4-Hydroxylamino-2,6-dinitrotoluene + 2 NAD+ + H2O (R08017, EC 1.-.-.-). Catalysed by N-ethylmaleimide reductase: DM992_24600, DM992_38530.
  Trinitrotoluene => 2-Hydroxylamino-4,6-dinitrotoluene. Trinitrotoluene + 2 NADH + 2 H+ <=> 2-Hydroxylamino-4,6-dinitrotoluene + 2 NAD+ + H2O (R08042, EC 1.-.-.-). Catalysed by N-ethylmaleimide reductase: DM992_24600, DM992_38530.
  2,4-Dinitrotoluene => 4-Methyl-5-nitrocatechol. 2,4-Dinitrotoluene + NADH + Oxygen + H+ <=> 4-Methyl-5-nitrocatechol + NAD+ + Nitrite (R09233, EC 1.14.12.24). Catalysed by naphthalene 1,2-dioxygenase ferredoxin component: DM992_22155.
